Enterobacter-Hormaechei (paromita98/RECONSTRUCTION-OF-GENOME-SCALE-METABOLIC-MODEL): trans-caffeate degradation (aerobic)
Organism: Enterobacter hormaechei
3 reactions and 1 gene.

1. Ferulate:CoA ligase (AMP-forming), EC 6.2.1.34
   ATP + CoA + Ferulate => PPi + H+ + AMP + Feruloyl-CoA  (cytosol)

2. vanillin:NAD oxidoreductase, EC 1.2.1.67
   H2O + NAD + Vanillin => 2 H+ + NADH + Vanillate  (cytosol)
   Genes: NZ_CP035385_1_4301117_4299681

3. Vanillin: NAD oxidoreductase (34dhbald), EC 1.2.1.67
   H2O + NAD + Protocatechualdehyde <=> H+ + NADH + Protocatechuate  (cytosol)
   Genes: NZ_CP035385_1_4301117_4299681